Alanine and aspartate metabolism in Escherichia coli O104 H4 str 01 09591
Subsystem of AGORA2 Escherichia coli O104 H4 str 01 09591, a genome-scale metabolic model of Escherichia coli O104 H4 str 01 09591, version 2.01. It holds 11 reactions and 18 genes.

- L-alanine <-> D-alanine in the cytosol. Alanine Racemase (EC 5.1.1.1), encoded by 1042803.5.1291.peg or 1042803.5.4531.peg.
- 2 D-alanine + ATP -> ADP + D-Alanyl-D-alanine + H+ + phosphate in the cytosol. D-alanine--D-alanine ligase (EC 6.3.2.4), no gene assigned.
- D-alanine + FAD + H2O -> FADH2 + Ammonium + Pyruvate in the cytosol. D-Amino acid dehydrogenase (EC 1.4.99.1), encoded by HUSEC41_RS06770 or WP_001266908.1.
- N-acetyl-L-aspartate(2-) + H2O -> Acetate + L-aspartate in the cytosol. N-Acetyl-L-Aspartate Amidohydrolase (EC 3.5.1.15), encoded by HUSEC41_RS09990.
- L-aspartate + ATP + L-citrulline -> AMP + N(omega)-(L-Arginino)succinate + H+ + Diphosphate in the cytosol. Argininosuccinate Synthase (EC 6.3.4.5), encoded by 1042803.5.3558_23.peg.
- N(omega)-(L-Arginino)succinate <-> L-arginine + Fumarate in the cytosol. Argininosuccinate Lyase (EC 4.3.2.1), encoded by 1042803.5.1250_25.peg or 1042803.5.4430_26.peg.
- L-aspartate + ATP + L-glutamine + H2O -> AMP + L-asparagine + L-glutamate + H+ + Diphosphate in the cytosol. Asparagine Synthase (Glutamine-Hydrolysing) (EC 6.3.5.4), encoded by 1042803.5.670_11.peg.
- L-asparagine + H2O -> L-aspartate + Ammonium in the cytosol. L-Asparagine Amidohydrolase / Cyanoamino Acid Metabolism / Nitrogen Metabolism Ec:3.5.1.1 Ec:3.5.1.38, encoded by 1042803.5.1893_16.peg or 1042803.5.3232_15.peg.
- L-aspartate + ATP + Ammonium -> AMP + L-asparagine + H+ + Diphosphate in the cytosol. asparagine synthetase (EC 6.3.1.1), encoded by 1042803.5.4206.peg.
- L-aspartate -> Fumarate + Ammonium in the cytosol. L-aspartase (EC 4.3.1.1), encoded by HUSEC41_RS24235 or WP_000069437.1.
- 2-Oxoglutarate + L-aspartate <-> L-glutamate + Oxaloacetate in the cytosol. Aspartate Transaminase (EC 2.6.1.1), encoded by 1042803.5.1566.peg or 1042803.5.4857.peg or 1042803.5.995.peg or 1042803.5.996.peg.